manualGapfilling (sysbiolux/ISB705MetabolicNetworkModeling): Methane metabolism
Organism: Arabidopsis thaliana
3 reactions and 8 genes.

1. glycine hydroxymethyltransferase, putative / serine hydroxymethyltransferase, putative / serine/threonine aldolase, putative
   L-Serine_c + Tetrahydrofolate <=> 5,10-Methylenetetrahydrofolate + Glycine_c + H2O_c  (unknownCompartment3)
   Genes: SHM6 or SHM7 or EDA36 or SHM4 or SHM3 or SHM1
   Note: GENE_LIST: AT1G22020 AT1G36370 AT4G13890 AT4G13930 AT4G32520 AT4G37930
Gene Name:
Enzyme Name: glycine hydroxymethyltransferase, putative / serine hydroxymethyltransferase, putative / serine/threonine aldolase, putative
EC: 2.1.2.1

2. methylenetetrahydrofolate reductase 2 (MTHFR2)
   5,10-Methylenetetrahydrofolate + H+_c + NADPH => 5-Methyltetrahydrofolate + NADP+  (unknownCompartment3)
   Genes: MTHFR2 or MTHFR1
   Note: GENE_LIST: AT2G44160 AT3G59970
Gene Name:
Enzyme Name: methylenetetrahydrofolate reductase 2 (MTHFR2)
EC: 1.5.1.20

3. glycine hydroxymethyltransferase, putative / serine hydroxymethyltransferase, putative / serine/threonine aldolase, putative
   5,10-Methylenetetrahydrofolate + Glycine_m + H2O_m <=> L-Serine_m + Tetrahydrofolate  (unknownCompartment5)
   Genes: SHM6 or SHM7 or EDA36 or SHM4 or SHM3 or SHM1
   Note: GENE_LIST: AT1G22020 AT1G36370 AT4G13890 AT4G13930 AT4G32520 AT4G37930
Gene Name:
Enzyme Name: glycine hydroxymethyltransferase / serine hydroxymethyltransferase / serine/threonine aldolase (SHM1) glycine hydroxymethyltransferase, putative / serine hydroxymethyltransferase, putative / serine/threonine aldolase, putative
EC: 2.1.2.1